pyrimidine deoxyribonucleotides de novo biosynthesis I in an organism or community that the file does not name
Subsystem of akk_GCF_026072915.1 (Zhangjyfree/fast-mic-manuscript), a genome-scale metabolic model of an organism or community that the file does not name. It holds 23 reactions and 5 genes.

1. ATP phosphohydrolase (protein-secreting) (rxn00062_c0), EC 7.1.2.2
   H2O + ATP => Phosphate + H+ + ADP  (cytosol)
   Genes: NZ_AP025943_1_1360

2. NAD+ phosphohydrolase (rxn00076_c0), EC 3.6.1.23, 3.6.1.9
   H2O + NAD => 2 H+ + AMP + Nicotinamide ribonucleotide  (cytosol)
   Genes: NZ_AP025943_1_657 or NZ_AP025943_1_678

3. ATP:5-hydroxymethyldeoxycytidylate phosphotransferase (rxn00108_c0), EC 2.7.4.12, 2.7.4.13, 2.7.4.9
   ADP + 2'-Deoxy-5-hydroxymethylcytidine-5'-diphosphate <=> H+ + ATP + 5-Hydroxymethyldeoxycytidylate  (cytosol)
   Genes: NZ_AP025943_1_2260

4. FAD nucleotidohydrolase (rxn00121_c0), EC 3.6.1.23, 3.6.1.9
   H2O + FAD => 2 H+ + AMP + FMN  (cytosol)
   Genes: NZ_AP025943_1_657 or NZ_AP025943_1_678

5. TMDSf (rxn11007_c0), EC 2.1.1.45
   5-10-Methylenetetrahydrofolate + dUMP + FMNH2 <=> H+ + FMN + Tetrahydrofolate + dTMP  (cytosol)
   Genes: NZ_AP025943_1_1984

6. ATP:dTMP phosphotransferase (rxn01513_c0), EC 2.7.4.12, 2.7.4.13, 2.7.4.9
   H+ + ATP + dTMP <=> ADP + dTDP  (cytosol)
   Genes: NZ_AP025943_1_2260

7. UDP-glucose glucophosphohydrolase (rxn00212_c0), EC 3.6.1.23, 3.6.1.9
   H2O + UDP-glucose => 2 H+ + UMP + Glucose-1-phosphate  (cytosol)
   Genes: NZ_AP025943_1_657 or NZ_AP025943_1_678

8. GTP diphosphohydrolase (diphosphate-forming) (rxn00301_c0), EC 3.6.1.23, 3.6.1.9
   H2O + GTP => PPi + 2 H+ + GMP  (cytosol)
   Genes: NZ_AP025943_1_657 or NZ_AP025943_1_678

9. 3'-phosphoadenylyl-sulfate sulfohydrolase (rxn00359_c0), EC 3.6.1.23, 3.6.1.9
   H2O + 3-phosphoadenylylsulfate => 2 H+ + Adenosine 3-5-bisphosphate + Sulfate  (cytosol)
   Genes: NZ_AP025943_1_657 or NZ_AP025943_1_678

10. Uridine triphosphate pyrophosphohydrolase (rxn00463_c0), EC 3.6.1.23, 3.6.1.9
   H2O + UTP => PPi + 2 H+ + UMP  (cytosol)
   Genes: NZ_AP025943_1_657 or NZ_AP025943_1_678

11. Inosine 5'-triphosphate pyrophosphohydrolase (rxn00514_c0), EC 3.6.1.23, 3.6.1.9
   H2O + ITP => PPi + 2 H+ + IMP  (cytosol)
   Genes: NZ_AP025943_1_657 or NZ_AP025943_1_678

12. 2'-Deoxyguanosine 5'-triphosphate diphosphohydrolase (rxn01351_c0), EC 3.6.1.23, 3.6.1.9
   H2O + dGTP => PPi + 2 H+ + dGMP  (cytosol)
   Genes: NZ_AP025943_1_657 or NZ_AP025943_1_678

13. ATP:(d)GMP phosphotransferase (rxn01509_c0), EC 2.7.4.12, 2.7.4.13, 2.7.4.9
   H+ + ATP + dGMP <=> ADP + dGDP  (cytosol)
   Genes: NZ_AP025943_1_2260

14. dUTP nucleotidohydrolase (rxn01519_c0), EC 3.6.1.23, 3.6.1.9
   H2O + dUTP => PPi + 2 H+ + dUMP  (cytosol)
   Genes: NZ_AP025943_1_657 or NZ_AP025943_1_678

15. ATP:dUMP phosphotransferase (rxn01517_c0), EC 2.7.4.12, 2.7.4.13, 2.7.4.9
   H+ + ATP + dUMP <=> ADP + dUDP  (cytosol)
   Genes: NZ_AP025943_1_2260

16. 5,10-Methylenetetrahydrofolate:dUMP C-methyltransferase (rxn01520_c0), EC 2.1.1.45
   5-10-Methylenetetrahydrofolate + dUMP => Dihydrofolate + dTMP  (cytosol)
   Genes: NZ_AP025943_1_1984

17. XTP pyrophosphohydrolase (rxn01962_c0), EC 3.6.1.23, 3.6.1.9
   H2O + XTP => PPi + 2 H+ + XMP  (cytosol)
   Genes: NZ_AP025943_1_657 or NZ_AP025943_1_678

18. Deamino-NAD+ nucleotidohydrolase (rxn02154_c0), EC 3.6.1.23, 3.6.1.9
   H2O + Deamido-NAD => 2 H+ + AMP + Nicotinate ribonucleotide  (cytosol)
   Genes: NZ_AP025943_1_657 or NZ_AP025943_1_678

19. Dephospho-CoA nucleotidohydrolase (rxn02176_c0), EC 3.6.1.23, 3.6.1.9
   H2O + Dephospho-CoA => 2 H+ + AMP + Phosphopantetheine  (cytosol)
   Genes: NZ_AP025943_1_657 or NZ_AP025943_1_678

20. 2'-Deoxyinosine-5'-triphosphate pyrophosphohydrolase (rxn02518_c0), EC 3.6.1.23, 3.6.1.9
   H2O + dITP => PPi + 2 H+ + dIMP  (cytosol)
   Genes: NZ_AP025943_1_657 or NZ_AP025943_1_678

21. Dinucleotide nucleotidohydrolase (rxn05763_c0), EC 3.6.1.23, 3.6.1.9
   H2O + Dinucleotide => 2 Mononucleotide  (cytosol)
   Genes: NZ_AP025943_1_657 or NZ_AP025943_1_678

22. ATP:deoxynucleoside-phosphate phosphotransferase (rxn06630_c0), EC 2.7.4.12, 2.7.4.13, 2.7.4.9
   ATP + Deoxynucleoside phosphate <=> ADP + Deoxynucleoside diphosphate  (cytosol)
   Genes: NZ_AP025943_1_2260

23. inosine triphosphate pyrophosphatase (rxn11771_c0), EC 3.6.1.23, 3.6.1.9
   H2O + 6-Thioinosine-5'-triphosphate => PPi + H+ + 6-Thioinosine 5'-monophosphate  (cytosol)
   Genes: NZ_AP025943_1_657 or NZ_AP025943_1_678